Heme synthesis in Leptotrichia buccalis C-1013-b
Subsystem of AGORA 1.03 Leptotrichia buccalis C-1013-b, a genome-scale metabolic model of Leptotrichia buccalis C-1013-b. It holds 5 reactions and 5 genes.

- Coproporphyrinogen III + 2 H+ + O2 → 2 CO2 + 2 H2O + Protoporphyrinogen IX in the cytosol. Coproporphyrinogen Oxidase (O2 Required) (EC 1.3.3.3), encoded by g.1972.peg.1627.
- L-Glutamate 1-semialdehyde ⇌ 5-Amino-4-oxopentanoate in the cytosol. glutamate-1-semialdehyde aminotransferase (EC 5.4.3.8), encoded by g.1972.peg.1434.
- 2 5-Amino-4-oxopentanoate → 2 H2O + H+ + Porphobilinogen in the cytosol. Porphobilinogen Synthase (EC 4.2.1.24), encoded by g.1972.peg.1811.
- H2O + 4 Porphobilinogen → Hydroxymethylbilane + 4 Ammonium in the cytosol. Hydroxymethylbilane Synthase (EC 2.5.1.61, 4.3.1.8), encoded by g.1972.peg.1228.
- Hydroxymethylbilane → H2O + Uroporphyrinogen III in the cytosol. Uroporphyrinogen-Iii Synthase (EC 4.2.1.75), encoded by g.1972.peg.1876.

Genes: g.1972.peg.1627, g.1972.peg.1434, g.1972.peg.1228, g.1972.peg.1811, g.1972.peg.1876